One subsystem of 1950536.0 (lanl/friendlyNets), a genome-scale metabolic model of Bacteroidales bacterium UBA4070: 18 reactions and 11 genes.
The model file names no subsystems; reactions are grouped by the subsystem or pathway that their identifiers have in BiGG, VMH, KEGG or MetaCyc, so a group may be only a fragment of its pathway.

1. Propanoyl-CoA:carbon-dioxide ligase (ADP-forming), EC 6.4.1.3
   Propionyl-CoA + ATP + H2CO3 => D-methylmalonyl-CoA + ADP + Phosphate + H+  (cytosol)
   Genes: MDA3823438.1 or MDA3823136.1

2. Methylmalonyl-CoA epimerase, EC 5.1.99.1
   L-methylmalonyl-CoA <=> D-methylmalonyl-CoA  (cytosol)
   Genes: MDA3823480.1

3. 2-methylpropanoyl-CoA:enzyme N6-(dihydrolipoyl)lysine S-(2-methylpropanoyl)transferase, EC 2.3.1.168
   Dihydrolipoamide + Isobutyryl-CoA <=> CoA + S-(2-Methylpropionyl)-dihydrolipoamide  (cytosol)
   Genes: MDA3823079.1

4. rxn07431, EC 1.2.4.4
   Lipoamide + 2-Methyl-1-hydroxypropyl-TPP <=> TPP + S-(2-Methylpropionyl)-dihydrolipoamide  (cytosol)
   Genes: MDA3822475.1 and MDA3822475.1

5. rxn07434, EC 1.2.4.4
   3MOP + TPP + H+ => 2-Methyl-1-hydroxybutyl-TPP + CO2  (cytosol)
   Genes: MDA3822475.1 and MDA3822475.1

6. rxn07435, EC 1.2.4.4
   Lipoamide + 2-Methyl-1-hydroxybutyl-TPP <=> S-(2-Methylbutanoyl)-dihydrolipoamide-E + TPP  (cytosol)
   Genes: MDA3822475.1 and MDA3822475.1

7. rxn07433, EC 1.2.4.4
   3-Methyl-1-hydroxybutyl-TPP + Lipoamide <=> S-(3-Methylbutanoyl)-dihydrolipoamide-E + TPP  (cytosol)
   Genes: MDA3822475.1 and MDA3822475.1

8. rxn07430, EC 1.2.4.4
   TPP + H+ + 3-Methyl-2-oxobutanoate => CO2 + 2-Methyl-1-hydroxypropyl-TPP  (cytosol)
   Genes: MDA3822475.1 and MDA3822475.1

9. rxn07432, EC 1.2.4.4
   TPP + H+ + 4MOP => CO2 + 3-Methyl-1-hydroxybutyl-TPP  (cytosol)
   Genes: MDA3822475.1 and MDA3822475.1

10. 3-methylbutanoyl-CoA:enzyme N6-(dihydrolipoyl)lysine S-(3-methylbutanoyl)transferase, EC 2.3.1.168
   Isovaleryl-CoA + Dihydrolipoamide <=> CoA + S-(3-Methylbutanoyl)-dihydrolipoamide-E  (cytosol)
   Genes: MDA3823079.1

11. (S)-2-methylbutanoyl-CoA:enzyme N6-(dihydrolipoyl)lysine S-(2-methylbutanoyl)transferase, EC 2.3.1.168
   2-Methylbutyryl-CoA + Dihydrolipoamide <=> CoA + S-(2-Methylbutanoyl)-dihydrolipoamide-E  (cytosol)
   Genes: MDA3823079.1

12. (S)-3-Hydroxy-3-methylglutaryl-CoA hydro-lyase (trans-3-methylglutaconyl-CoA-forming), EC 4.2.1.18
   HMG-CoA <=> 3-Methylglutaconyl-CoA + H2O  (cytosol)
   Genes: MDA3823534.1

13. L-Isoleucine:2-oxoglutarate aminotransferase, EC 2.6.1.42
   L-Isoleucine + 2-Oxoglutarate <=> L-Glutamate + 3MOP  (cytosol)
   Genes: MDA3822937.1

14. L-Valine:2-oxoglutarate aminotransferase, EC 2.6.1.42, 2.6.1.6
   L-Valine + 2-Oxoglutarate <=> L-Glutamate + 3-Methyl-2-oxobutanoate  (cytosol)
   Genes: MDA3822937.1

15. L-Leucine:2-oxoglutarate aminotransferase, EC 2.6.1.42, 2.6.1.6, 2.6.1.67
   2-Oxoglutarate + L-Leucine <=> 4MOP + L-Glutamate  (cytosol)
   Genes: MDA3822937.1

16. (R)-Methylmalonyl-CoA CoA-carbonylmutase, EC 5.4.99.2
   L-methylmalonyl-CoA <=> Succinyl-CoA  (cytosol)
   Genes: MDA3823738.1 or MDA3823739.1

17. 3-Methylcrotonoyl-CoA:carbon-dioxide ligase (ADP-forming), EC 6.4.1.4
   Dimethylacryloyl-CoA + ATP + H2CO3 => ADP + Phosphate + H+ + 3-Methylglutaconyl-CoA  (cytosol)
   Genes: MDA3823533.1

18. acetyl-CoA:propanoyl-CoA 2-C-acetyltransferase, EC 2.3.1.16, 2.3.1.9
   Acetyl-CoA + Propionyl-CoA <=> 2-Methylacetoacetyl-CoA + CoA  (cytosol)
   Genes: MDA3822261.1

Subsystem: Valine, leucine and isoleucine degradation